Nucleotide metabolism - Pseudoalteromonas sp. R3
KEGG pathway psrr01232
Organism: Pseudoalteromonas sp. R3 (Prokaryotes > Bacteria > other Gammaproteobacteria > Pseudoalteromonas)
Projected from a reference pathway through KEGG orthologs, so not all of it need apply to this organism.
Class: Pathway map

Deoxyribonucleotide biosynthesis, ADP/GDP/CDP/UDP => dATP/dGTP/dCTP/dUTP (module M00053, complete in this genome)
(1) ADP => dADP. dADP + Thioredoxin disulfide + H2O <=> Thioredoxin + ADP (R02017, EC 1.17.4.1). Catalysed by ribonucleoside-diphosphate reductase alpha chain: ELR70_15270; ribonucleoside-diphosphate reductase beta chain: ELR70_15275.
(2) dADP <=> dATP. ATP + dADP <=> ADP + dATP (R01137, EC 2.7.4.6). Catalysed by nucleoside-diphosphate kinase: ELR70_21450.
(3) New starting compound: GDP => dGDP. dGDP + Thioredoxin disulfide + H2O <=> GDP + Thioredoxin (R02019, EC 1.17.4.1). Catalysed by ribonucleoside-diphosphate reductase alpha chain: ELR70_15270; ribonucleoside-diphosphate reductase beta chain: ELR70_15275.
(4) dGDP <=> dGTP. ATP + dGDP <=> ADP + dGTP (R01857, EC 2.7.4.6). Catalysed by nucleoside-diphosphate kinase: ELR70_21450.
(5) New starting compound: CDP => dCDP. dCDP + Thioredoxin disulfide + H2O <=> Thioredoxin + CDP (R02024, EC 1.17.4.1). Catalysed by ribonucleoside-diphosphate reductase alpha chain: ELR70_15270; ribonucleoside-diphosphate reductase beta chain: ELR70_15275.
(6) dCDP <=> dCTP. ATP + dCDP <=> ADP + dCTP (R02326, EC 2.7.4.6). Catalysed by nucleoside-diphosphate kinase: ELR70_21450.
(7) New starting compound: UDP <=> dUDP. dUDP + Thioredoxin disulfide + H2O <=> Thioredoxin + UDP (R02018, EC 1.17.4.1). Catalysed by ribonucleoside-diphosphate reductase alpha chain: ELR70_15270; ribonucleoside-diphosphate reductase beta chain: ELR70_15275.
(8) dUDP <=> dUTP. ATP + dUDP <=> ADP + dUTP (R02331, EC 2.7.4.6). Catalysed by nucleoside-diphosphate kinase: ELR70_21450.

Guanine ribonucleotide biosynthesis, IMP => GDP,GTP (module M00050, complete in this genome)
(1) IMP => Xanthosine 5'-phosphate. IMP + NAD+ + H2O <=> Xanthosine 5'-phosphate + NADH + H+ (R01130, EC 1.1.1.205). Catalysed by IMP dehydrogenase: guaB (ELR70_21795).
(2) Xanthosine 5'-phosphate => GMP. ATP + Xanthosine 5'-phosphate + Ammonia <=> AMP + Diphosphate + GMP (R01230, EC 6.3.5.2). Catalysed by GMP synthase (glutamine-hydrolysing): ELR70_21790. Alternatively: ATP + Xanthosine 5'-phosphate + L-Glutamine + H2O <=> AMP + Diphosphate + GMP + L-Glutamate (R01231, EC 6.3.5.2). Catalysed by GMP synthase (glutamine-hydrolysing): ELR70_21790.
(3) GMP <=> GDP. ATP + GMP <=> ADP + GDP (R00332, EC 2.7.4.8). Catalysed by guanylate kinase: ELR70_22075.
(4) GDP <=> GTP. ATP + GDP <=> ADP + GTP (R00330, EC 2.7.4.6). Catalysed by nucleoside-diphosphate kinase: ELR70_21450.

Pyrimidine ribonucleotide biosynthesis, UMP => UDP/UTP,CDP/CTP (module M00052, complete in this genome)
(1) UMP <=> UDP. ATP + UMP <=> ADP + UDP (R00158, EC 2.7.4.22). Catalysed by uridylate kinase: ELR70_18440.
(2) UDP <=> UTP. ATP + UDP <=> ADP + UTP (R00156, EC 2.7.4.6). Catalysed by nucleoside-diphosphate kinase: ELR70_21450.
(3) UTP => CTP. ATP + UTP + Ammonia <=> ADP + Orthophosphate + CTP (R00571, EC 6.3.4.2). Catalysed by CTP synthase: ELR70_09660. Alternatively: ATP + UTP + L-Glutamine + H2O <=> ADP + Orthophosphate + CTP + L-Glutamate (R00573, EC 6.3.4.2). Catalysed by CTP synthase: ELR70_09660.
(4) CTP <=> CDP. ATP + CDP <=> ADP + CTP (R00570, EC 2.7.4.6). Catalysed by nucleoside-diphosphate kinase: ELR70_21450.

Adenine ribonucleotide biosynthesis, IMP => ADP,ATP (module M00049, complete in this genome)
(1) IMP => N6-(1,2-Dicarboxyethyl)-AMP. GTP + IMP + L-Aspartate <=> GDP + Orthophosphate + N6-(1,2-Dicarboxyethyl)-AMP (R01135, EC 6.3.4.4). Catalysed by adenylosuccinate synthase: ELR70_21315.
(2) N6-(1,2-Dicarboxyethyl)-AMP => AMP. N6-(1,2-Dicarboxyethyl)-AMP <=> Fumarate + AMP (R01083, EC 4.3.2.2). Catalysed by adenylosuccinate lyase: ELR70_12905.
(3) AMP <=> ADP. ATP + AMP <=> 2 ADP (R00127, EC 2.7.4.3). Catalysed by adenylate kinase: ELR70_13080.
(4) ADP <=> ATP. ATP + NDP <=> ADP + Nucleoside triphosphate (R00331, EC 2.7.4.6). Catalysed by nucleoside-diphosphate kinase: ELR70_21450.

Pyrimidine deoxyribonucleotide biosynthesis, UDP => dTTP (module M00938, partly present)
(1) UDP <=> dUDP. Reaction R02018 (ELR70_15270, ELR70_15275), as in step 7 of module M00053.
(2) dUDP <=> dUTP. Reaction R02331 (ELR70_21450), as in step 8 of module M00053.
(3) dUTP => dUMP. Reaction R02100. No gene is listed for this step.
(4) dUMP => dTMP. dUMP + 5,10-Methylenetetrahydrofolate <=> Dihydrofolate + dTMP (R02101, EC 2.1.1.45). Catalysed by thymidylate synthase: ELR70_09700.
(5) dTMP => dTDP. ATP + dTMP <=> ADP + dTDP (R02094, EC 2.7.4.9). Catalysed by dTMP kinase: ELR70_16620.
(6) dTDP <=> dTTP. ATP + dTDP <=> ADP + dTTP (R02093, EC 2.7.4.6). Catalysed by nucleoside-diphosphate kinase: ELR70_21450.

Adenine ribonucleotide degradation, AMP => Urate (module M00958, partly present)
(1) AMP => IMP. Reaction R00181. No gene is listed for this step.
(2) IMP => Inosine. IMP + H2O <=> Inosine + Orthophosphate (R01126, EC 3.1.3.5, 3.1.3.-). Catalysed by 5'/3'-nucleotidase: surE (ELR70_21650); 5'-nucleotidase / UDP-sugar diphosphatase: ELR70_01410; GMP/IMP 5'-nucleotidase: ELR70_23810.
(3) From the substrate of step 1: AMP => Adenosine. AMP + H2O <=> Adenosine + Orthophosphate (R00183, EC 3.1.3.5). Catalysed by 5'/3'-nucleotidase: surE; 5'-nucleotidase / UDP-sugar diphosphatase: ELR70_01410.
(4) Adenosine => Inosine. Adenosine + H2O <=> Inosine + Ammonia (R01560, EC 3.5.4.4). Catalysed by adenosine deaminase: ELR70_05465; purine-nucleoside/S-methyl-5'-thioadenosine phosphorylase / adenosine deaminase: pgeF (ELR70_11245).
(5) Inosine <=> Hypoxanthine. Inosine + Orthophosphate <=> Hypoxanthine + alpha-D-Ribose 1-phosphate (R01863, EC 2.4.2.1). Catalysed by purine-nucleoside phosphorylase: deoD (ELR70_04135), deoD (ELR70_08925); purine-nucleoside/S-methyl-5'-thioadenosine phosphorylase / adenosine deaminase: pgeF.
(6) Hypoxanthine => Xanthine. Reaction R01768 or R01769. No gene is listed for this step.
(7) Xanthine => Urate. Reaction R02103 or R02107. No gene is listed for this step.

Guanine ribonucleotide degradation, GMP => Urate (module M00959, partly present)
(1) GMP => Guanosine. GMP + H2O <=> Guanosine + Orthophosphate (R01227, EC 3.1.3.5, 3.1.3.-). Catalysed by 5'/3'-nucleotidase: surE; 5'-nucleotidase / UDP-sugar diphosphatase: ELR70_01410; GMP/IMP 5'-nucleotidase: ELR70_23810.
(2) Guanosine <=> Guanine. Guanosine + Orthophosphate <=> Guanine + alpha-D-Ribose 1-phosphate (R02147, EC 2.4.2.1). Catalysed by purine-nucleoside phosphorylase: deoD; purine-nucleoside/S-methyl-5'-thioadenosine phosphorylase / adenosine deaminase: pgeF.
(3) Guanine => Xanthine. Reaction R01676. No gene is listed for this step.
(4) Xanthine => Urate. Reaction R02103 or R02107. No gene is listed for this step.

Further reactions
AMP => Adenine. AMP + H2O <=> Adenine + D-Ribose 5-phosphate (R00182, EC 3.2.2.4). Catalysed by pyrimidine/purine-5'-nucleotide nucleosidase: ELR70_01710.
Adenine <=> AMP. AMP + Diphosphate <=> Adenine + 5-Phospho-alpha-D-ribose 1-diphosphate (R00190, EC 2.4.2.7). Catalysed by adenine phosphoribosyltransferase: ELR70_16820.
dGTP => Deoxyguanosine. dGTP + H2O <=> Deoxyguanosine + Triphosphate (R01856, EC 3.1.5.1). Catalysed by dGTPase: ELR70_17930.
dGMP => Deoxyguanosine. dGMP + H2O <=> Deoxyguanosine + Orthophosphate (R01968, EC 3.1.3.5). Catalysed by 5'/3'-nucleotidase: surE; 5'-nucleotidase / UDP-sugar diphosphatase: ELR70_01410.
Deoxyguanosine <=> Guanine. Deoxyguanosine + Orthophosphate <=> Guanine + 2-Deoxy-D-ribose 1-phosphate (R01969, EC 2.4.2.1). Catalysed by purine-nucleoside phosphorylase: deoD.
dGMP <=> dGDP. ATP + dGMP <=> ADP + dGDP (R02090, EC 2.7.4.8). Catalysed by guanylate kinase: ELR70_22075.
CMP => Cytosine. CMP + H2O <=> Cytosine + D-Ribose 5-phosphate (R00510, EC 3.2.2.10). Catalysed by pyrimidine/purine-5'-nucleotide nucleosidase: ELR70_01710.
Uracil => UMP. UMP + Diphosphate <=> Uracil + 5-Phospho-alpha-D-ribose 1-diphosphate (R00966, EC 2.4.2.9). Catalysed by uracil phosphoribosyltransferase: ELR70_08120.
UMP => Uridine. UMP + H2O <=> Uridine + Orthophosphate (R00963, EC 3.1.3.5, 3.1.3.-). Catalysed by 5'/3'-nucleotidase: surE; pyrimidine 5'-nucleotidase: ELR70_22895; 5'-nucleotidase / UDP-sugar diphosphatase: ELR70_01410.
Uridine => UMP. ATP + Uridine <=> ADP + UMP (R00964, EC 2.7.1.48). Catalysed by uridine kinase: ELR70_04125.
UMP => Uracil. UMP + H2O <=> Uracil + D-Ribose 5-phosphate (R12955, EC 3.2.2.10). Catalysed by pyrimidine/purine-5'-nucleotide nucleosidase: ELR70_01710.
Uridine => UMP. GTP + Uridine <=> GDP + UMP (R00968, EC 2.7.1.48). Catalysed by uridine kinase: ELR70_04125.
Uridine <=> Uracil. Uridine + Orthophosphate <=> Uracil + alpha-D-Ribose 1-phosphate (R01876, EC 2.4.2.3). Catalysed by uridine phosphorylase: ELR70_01340.
CMP => Cytidine. CMP + H2O <=> Cytidine + Orthophosphate (R00511, EC 3.1.3.5, 3.1.3.-). Catalysed by 5'/3'-nucleotidase: surE; pyrimidine 5'-nucleotidase: ELR70_22895; 5'-nucleotidase / UDP-sugar diphosphatase: ELR70_01410.
Cytidine => CMP. ATP + Cytidine <=> ADP + CMP (R00513, EC 2.7.1.48). Catalysed by uridine kinase: ELR70_04125.
CMP <=> CDP. ATP + CMP <=> ADP + CDP (R00512, EC 2.7.4.25). Catalysed by CMP/dCMP kinase: ELR70_15240.
Cytidine => CMP. GTP + Cytidine <=> GDP + CMP (R00517, EC 2.7.1.48). Catalysed by uridine kinase: ELR70_04125.
Cytidine => Uridine. Cytidine + H2O <=> Uridine + Ammonia (R01878, EC 3.5.4.5). Catalysed by cytidine deaminase: ELR70_01335.
dUMP => dUDP. ATP + dUMP <=> ADP + dUDP (R02098, EC 2.7.4.9). Catalysed by dTMP kinase: ELR70_16620.
dUMP => Deoxyuridine. dUMP + H2O <=> Deoxyuridine + Orthophosphate (R02102, EC 3.1.3.5, 3.1.3.-). Catalysed by 5'/3'-nucleotidase: surE; pyrimidine 5'-nucleotidase: ELR70_22895; 5'-nucleotidase / UDP-sugar diphosphatase: ELR70_01410.
Deoxyuridine => dUMP. ATP + Deoxyuridine <=> ADP + dUMP (R02099, EC 2.7.1.21). Catalysed by thymidine kinase: ELR70_01180.
dCMP => Deoxycytidine. dCMP + H2O <=> Deoxycytidine + Orthophosphate (R01664, EC 3.1.3.5, 3.1.3.-). Catalysed by 5'/3'-nucleotidase: surE; pyrimidine 5'-nucleotidase: ELR70_22895; 5'-nucleotidase / UDP-sugar diphosphatase: ELR70_01410.
dCMP <=> dCDP. ATP + dCMP <=> ADP + dCDP (R01665, EC 2.7.4.25). Catalysed by CMP/dCMP kinase: ELR70_15240.
Deoxycytidine => Deoxyuridine. Deoxycytidine + H2O <=> Deoxyuridine + Ammonia (R02485, EC 3.5.4.5). Catalysed by cytidine deaminase: ELR70_01335.
dCTP => dUTP. dCTP + H2O <=> dUTP + Ammonia (R02325, EC 3.5.4.13). Catalysed by dCTP deaminase: ELR70_16570.
dTMP => Thymidine. dTMP + H2O <=> Thymidine + Orthophosphate (R01569, EC 3.1.3.5, 3.1.3.-). Catalysed by 5'/3'-nucleotidase: surE; pyrimidine 5'-nucleotidase: ELR70_22895; 5'-nucleotidase / UDP-sugar diphosphatase: ELR70_01410.
Thymidine => dTMP. ATP + Thymidine <=> ADP + dTMP (R01567, EC 2.7.1.21). Catalysed by thymidine kinase: ELR70_01180.
dTMP => Thymine. dTMP + H2O <=> Thymine + 2-Deoxy-D-ribose 1-phosphate (R12956, EC 3.2.2.10). Catalysed by pyrimidine/purine-5'-nucleotide nucleosidase: ELR70_01710.
dTTP => dTMP. dTTP + H2O <=> dTMP + Diphosphate (R11323, EC 3.6.1.9, 3.6.1.-). Catalysed by nucleoside triphosphate diphosphatase: ELR70_09655; nucleoside triphosphate pyrophosphatase: ELR70_06795.
Inosine <=> IMP. ATP + Inosine <=> ADP + IMP (R01131, EC 2.7.1.73). Catalysed by inosine kinase: ELR70_08385.
Adenosine <=> Adenine. Adenosine + Orthophosphate <=> Adenine + alpha-D-Ribose 1-phosphate (R01561, EC 2.4.2.1). Catalysed by purine-nucleoside phosphorylase: deoD; purine-nucleoside/S-methyl-5'-thioadenosine phosphorylase / adenosine deaminase: pgeF.
Xanthosine 5'-phosphate => Xanthosine. Xanthosine 5'-phosphate + H2O <=> Xanthosine + Orthophosphate (R02719, EC 3.1.3.5). Catalysed by 5'/3'-nucleotidase: surE; 5'-nucleotidase / UDP-sugar diphosphatase: ELR70_01410.
Xanthosine <=> Xanthine. Xanthosine + Orthophosphate <=> Xanthine + alpha-D-Ribose 1-phosphate (R02297, EC 2.4.2.1). Catalysed by purine-nucleoside phosphorylase: deoD.
ATP => AMP. ATP + H2O <=> AMP + Diphosphate (R00087, EC 3.6.1.9). Catalysed by nucleoside triphosphate diphosphatase: ELR70_09655.
GTP => GMP. GTP + H2O <=> GMP + Diphosphate (R00426, EC 3.6.1.9). Catalysed by nucleoside triphosphate diphosphatase: ELR70_09655.
UTP => UMP. UTP + H2O <=> UMP + Diphosphate (R00662, EC 3.6.1.9, 3.6.1.-). Catalysed by nucleoside triphosphate diphosphatase: ELR70_09655; nucleoside triphosphate pyrophosphatase: ELR70_06795; UTP pyrophosphatase: ELR70_11800.
CTP => CMP. CTP + H2O <=> CMP + Diphosphate (R00515, EC 3.6.1.9, 3.6.1.-). Catalysed by nucleoside triphosphate diphosphatase: ELR70_09655; nucleoside triphosphate pyrophosphatase: ELR70_06795.
Guanosine <=> GMP. ATP + Guanosine <=> ADP + GMP (R01228, EC 2.7.1.73). Catalysed by inosine kinase: ELR70_08385.
XTP => Xanthosine 5'-phosphate. XTP + H2O <=> Xanthosine 5'-phosphate + Diphosphate (R02720, EC 3.6.1.66). Catalysed by XTP/dITP diphosphohydrolase: rdgB (ELR70_08180).
dIDP <=> dITP. ATP + dIDP <=> ADP + dITP (R03530, EC 2.7.4.6). Catalysed by nucleoside-diphosphate kinase: ELR70_21450.
dITP => 2'-Deoxyinosine 5'-phosphate. dITP + H2O <=> 2'-Deoxyinosine 5'-phosphate + Diphosphate (R03531, EC 3.6.1.66). Catalysed by XTP/dITP diphosphohydrolase: rdgB.
2'-Deoxyinosine 5'-phosphate => Deoxyinosine. 2'-Deoxyinosine 5'-phosphate + H2O <=> Deoxyinosine + Orthophosphate (R12958, EC 3.1.3.5). Catalysed by 5'/3'-nucleotidase: surE; 5'-nucleotidase / UDP-sugar diphosphatase: ELR70_01410.
Deoxyinosine <=> Hypoxanthine. Deoxyinosine + Orthophosphate <=> Hypoxanthine + 2-Deoxy-D-ribose 1-phosphate (R02748, EC 2.4.2.1). Catalysed by purine-nucleoside phosphorylase: deoD.
XTP => XDP. XTP + H2O <=> XDP + Orthophosphate (R12589, EC 3.6.1.73). Catalysed by inosine/xanthosine triphosphatase: ELR70_22890.
ITP => IDP. ITP + H2O <=> IDP + Orthophosphate (R00719, EC 3.6.1.73). Catalysed by inosine/xanthosine triphosphatase: ELR70_22890.
IDP <=> ITP. ATP + IDP <=> ADP + ITP (R00722, EC 2.7.4.6). Catalysed by nucleoside-diphosphate kinase: ELR70_21450.
dAMP <=> dADP. ATP + dAMP <=> ADP + dADP (R01547, EC 2.7.4.3). Catalysed by adenylate kinase: ELR70_13080.
dAMP => Deoxyadenosine. dAMP + H2O <=> Deoxyadenosine + Orthophosphate (R02088, EC 3.1.3.5). Catalysed by 5'/3'-nucleotidase: surE; 5'-nucleotidase / UDP-sugar diphosphatase: ELR70_01410.
Deoxyadenosine => Deoxyinosine. Deoxyadenosine + H2O <=> Deoxyinosine + Ammonia (R02556, EC 3.5.4.4). Catalysed by adenosine deaminase: ELR70_05465.
Deoxyadenosine <=> Adenine. Deoxyadenosine + Orthophosphate <=> Adenine + 2-Deoxy-D-ribose 1-phosphate (R02557, EC 2.4.2.1). Catalysed by purine-nucleoside phosphorylase: deoD.

Modules complete in this genome
Adenine ribonucleotide biosynthesis, IMP => ADP,ATP (M00049)
Guanine ribonucleotide biosynthesis, IMP => GDP,GTP (M00050)
Pyrimidine ribonucleotide biosynthesis, UMP => UDP/UTP,CDP/CTP (M00052)
Deoxyribonucleotide biosynthesis, ADP/GDP/CDP/UDP => dATP/dGTP/dCTP/dUTP (M00053)
